One subsystem of blankName (saracardoso/Metabolic_Models), a genome-scale metabolic model of Homo sapiens: 47 reactions and 53 genes.

reaction | equation | compartment | EC | gene rule | PMID
MAR04111 | H+ + oxalosuccinate -> AKG + CO2 | cytosol | 1.1.1.42 | IDH1 or IDH2 | 16489927, 9866202 Closed in the default model.
MAR04112 | H+ + oxalosuccinate -> AKG + CO2 | mitochondria | 1.1.1.42 | IDH1 or IDH2 | 16489927, 9866202 Closed in the default model.
MAR04209 | AKG + H+ + thiamin-PP -> 3-carboxy-1-hydroxypropyl-ThPP + CO2 | mitochondria | 1.2.4.2 | OGDH or DHTKD1 or OGDHL | 10676873, 3207422 Closed in the default model.
MAR06413 | 3-carboxy-1-hydroxypropyl-ThPP + lipoamide -> S-succinyldihydrolipoamide + thiamin-PP | mitochondria | 1.2.4.2 | OGDH or DHTKD1 or OGDHL | 10676873 Closed in the default model.
MAR06414 | CoA + S-succinyldihydrolipoamide <-> dihydrolipoamide + succinyl-CoA | mitochondria | 2.3.1.61 | DLST | 8076640, 9620315
MAR03787 | acetoacetate + succinyl-CoA -> acetoacetyl-CoA + succinate | mitochondria | 2.8.3.5 | OXCT1 or OXCT2 | 8751852
MAR04147 | CoA + GTP + succinate <-> GDP + Pi + succinyl-CoA | mitochondria | 6.2.1.4 | (SUCLG1 and SUCLG2) or (SUCLA2 and SUCLG1) | 2943604, 3422742, 3956747, 9765291
MAR04152 | ADP + Pi + succinyl-CoA <-> ATP + CoA + succinate | mitochondria | 6.2.1.5 | (SUCLG1 and SUCLG2) or (SUCLA2 and SUCLG1) | 2943604, 3956747, 9765291
MAR04652 | fumarate + ubiquinol <-> succinate + ubiquinone | mitochondria | 1.3.5.1 | SDHA and SDHB and SDHC and SDHD | 2843227
MAR08743 | FADH2 + fumarate <-> FAD + succinate | mitochondria | 1.3.5.1 | SDHA and SDHB and SDHC and SDHD | -
MAR05297 | AKG + CoA + NAD+ -> CO2 + NADH + succinyl-CoA | mitochondria | 1.2.4.2 | DLD and OGDH and DLST | 18004749, 18206986, 3207422 Closed in the default model.
MAR06411 | AKG + H+ + lipoamide -> CO2 + S-succinyldihydrolipoamide | mitochondria | 1.2.4.2 | OGDH or DHTKD1 or OGDHL | 10676873
MAR04113 | H+ + oxalosuccinate -> AKG + CO2 | peroxisome | 1.1.1.42 | IDH1 or IDH2 | 16489927, 9866202 Closed in the default model.
MAR04149 | ATP + citrate + CoA -> acetyl-CoA + ADP + OAA + Pi | cytosol | 2.3.3.8 | ACLY | 1371749, 7417478
MAR04139 | H+ + NADH + OAA -> malate + NAD+ | cytosol | 1.1.1.37 | MDH1 or MDH1B | 6625603, 7305925 Closed in the default model.
MAR04408 | fumarate + H2O <-> malate | cytosol | 4.2.1.2 | FH | 7287666
MAR04410 | fumarate + H2O <-> malate | mitochondria | 4.2.1.2 | FH | 7287666
MAR04141 | H+ + NADH + OAA <-> malate + NAD+ | mitochondria | 1.1.1.37 | MDH2 | 6625603, 7305925
MAR04454 | citrate <-> isocitrate | cytosol | 4.2.1.3 | ACO1 or IREB2 | 15263083, 16511074
MAR00710 | isocitrate + NADP+ -> AKG + CO2 + NADPH | cytosol | 1.1.1.42 | IDH1 or IDH2 | 10521434, 15173171 Closed in the default model.
MAR04458 | cis-aconitate + H2O <-> citrate | mitochondria | 4.2.1.3 | ACO2 or ACO1 | 15263083, 16511074
MAR04145 | citrate + CoA + H+ <-> acetyl-CoA + H2O + OAA | mitochondria | 2.3.3.1, 2.3.3.3 | CS | 12549038
MAR04456 | citrate <-> isocitrate | mitochondria | 4.2.1.3 | ACO2 or ACO1 | 15263083, 16511074
MAR03957 | isocitrate + NAD+ -> AKG + CO2 + NADH | mitochondria | 1.1.1.41 | IDH3G or IDH3B or IDH3A | -
MAR03958 | isocitrate + NADP+ -> AKG + CO2 + NADPH | mitochondria | 1.1.1.42 | IDH1 or IDH2 | - Closed in the default model.
MAR04589 | cis-aconitate + H2O <-> isocitrate | mitochondria | 4.2.1.3 | ACO2 or ACO1 | 15263083, 16511074
MAR05294 | citrate -> acetate + OAA | mitochondria | 4.1.-.- | CLYBL | 11741334
MAR04465 | H+ + hydroxypyruvate + NADPH -> glycerate + NADP+ | cytosol | 1.1.1.79, 1.1.1.81 | GRHPR | 2689175, 4835376, 8120891, 9463747
MAR08781 | ATP + glycerate -> 2-phospho-D-glycerate + ADP + H+ | cytosol | - | - | - Closed in the default model.
MAR04585 | H+ + NADPH + oxalosuccinate -> isocitrate + NADP+ | cytosol | 1.1.1.42 | IDH1 or IDH2 | 10521434, 16489927, 9866202 Closed in the default model.
MAR04586 | H+ + NADPH + oxalosuccinate -> isocitrate + NADP+ | mitochondria | 1.1.1.42 | IDH1 or IDH2 | 10521434, 16489927, 9866202 Closed in the default model.
MAR04587 | H+ + NADPH + oxalosuccinate -> isocitrate + NADP+ | peroxisome | 1.1.1.42 | IDH1 or IDH2 | 10521434, 16489927, 9866202 Closed in the default model.
MAR04588 | H+ + NADH + oxalosuccinate -> isocitrate + NAD+ | mitochondria | 1.1.1.42 | IDH1 or IDH2 | 10521434, 16489927, 18484410, 9866202 Closed in the default model.
MAR07706 | glycolate + O2 -> glyoxalate + H2O2 | peroxisome | 1.1.3.15 | HAO1 or HAO2 | - Closed in the default model.
MAR07704 | glyoxalate + H2O + O2 -> H+ + H2O2 + oxalate | peroxisome | 1.1.3.15 | HAO1 or HAO2 | - Closed in the default model.
MAR08772 | ATP + D-xylulose -> ADP + D-xylulose-1-phosphate + H+ | cytosol | 2.7.1.3 | KHK | -
MAR08773 | D-xylulose-1-phosphate <-> DHAP + glycolaldehyde | cytosol | 4.1.2.13 | ALDOC or ALDOB or ALDOA or LOC112694756 | -
MAR08775 | glycolaldehyde + H2O + NAD+ -> glycolate + 2 H+ + NADH | cytosol | 1.2.1.4, 1.2.1.5 | ALDH3B1 or ALDH3A2 or ALDH3A1 or ALDH3B2 or ALDH9A1 or ALDH7A1 or ALDH1A3 | -
MAR08774 | H+ + hydroxypyruvate -> CO2 + glycolaldehyde | cytosol | - | - | - Closed in the default model.
MAR08777 | H+ + hydroxypyruvate -> CO2 + glycolaldehyde | mitochondria | - | - | - Closed in the default model.
MAR08778 | glycolaldehyde + H2O + NAD+ -> glycolate + 2 H+ + NADH | mitochondria | 1.2.1.3 | ALDH3A2 or ALDH2 or ALDH1B1 or ALDH9A1 or ALDH7A1 | - Closed in the default model.
MAR08779 | glyoxalate + H+ + NADPH -> glycolate + NADP+ | mitochondria | - | GRHPR | -
MAR08780 | glyoxalate + H2O + NAD+ -> 2 H+ + NADH + oxalate | cytosol | 1.1.1.27 | LDHB or UEVLD or LDHC or LDHAL6A or LDHD or LDHAL6B | -
MAR08782 | H+ + hydroxypyruvate + NADH -> glycerate + NAD+ | cytosol | 1.1.1.79, 1.1.1.81 | GRHPR | -
Hydroxypyruvate Reductase (NADH) | 3 H+ + 2 hydroxypyruvate + NADH -> NAD+ + 2 (S)-Glycerate | cytosol | 1.1.1.27 | (LDHB and LDHA) or LDHB or LDHA or LDHC or LDHAL6A or LDHD or LDHAL6B | 14635115, 5635456
Malate Dehydrogenase, Peroxisomal | NAD+ + malate -> H+ + NADH + OAA | peroxisome | - | - | 17173541 Closed in the default model.
Citrate Lyase | citrate -> acetate + OAA | cytosol | 4.1.3.6 | CLYBL | 11741334

Genes: IDH1, IDH2, OXCT1, OXCT2, IDH3G, IDH3B, IDH3A, MDH1, MDH1B, MDH2, CS, SUCLG1, SUCLG2, SUCLA2, ACLY, OGDH, DHTKD1, OGDHL, FH, ACO1, IREB2, ACO2, GRHPR, SDHA, SDHB, SDHC, SDHD, CLYBL, DLD, DLST, HAO1, HAO2, KHK, ALDOC, ALDOB, ALDOA, LOC112694756, ALDH3B1, ALDH3A2, ALDH3A1, ALDH3B2, ALDH9A1, ALDH7A1, ALDH1A3, ALDH2, ALDH1B1, LDHB, UEVLD, LDHC, LDHAL6A, LDHD, LDHAL6B, LDHA

Subsystem: Tricarboxylic acid cycle and glyoxylate/dicarboxylate metabolism